MetaCyc:1,4-dihydroxy-2-naphthoate biosynthesis II (plants) in an organism or community that the file does not name
Subsystem of Model Exported from COBRA Toolbox (emilpaulitz/PCM), a genome-scale metabolic model of an organism or community that the file does not name. It holds 6 reactions and 1 gene.

- 2-Succinylbenzoyl-CoA → H2O, water + 1,4-Dihydroxy-2-naphthoyl-CoA in the chloroplast. 4-(2-carboxyphenyl)-4-oxobutanoyl-CoA dehydratase (cyclizing) (EC 4.1.3.36), encoded by lcl_JAFBII010000004.1_prot_KAH7685963.1_1190. Evidence and GPR from Uniprot or BRENDA
- H2O, water + 1,4-Dihydroxy-2-naphthoyl-CoA ⇌ CoA + 4 H+, proton + 1,4-Dihydroxy-2-naphthoate in the chloroplast. 1,4-dihydroxy-2-naphthoyl-CoA hydrolase (EC 3.1.2.28), encoded by unknown gene.
- 2 H+, proton + Chorismate ⇌ Isochorismate in the chloroplast. chorismate hydroxymutase (EC 5.4.4.2), no gene assigned.
- alpha-Ketoglutarate, 2-Oxoglutarate + 2 H+, proton + Isochorismate → CO2, carbon dioxide + 2-Succinyl-5-enolpyruvyl-6-hydroxy-3-cyclohexene-1-carboxylate in the chloroplast. 2-succinyl-5-enolpyruvyl-6-hydroxy-3-cyclohexene-1-carboxylate synthase (EC 2.2.1.9), no gene assigned. Imported from aragem model, gpr from Uniprot
- 2-Succinyl-5-enolpyruvyl-6-hydroxy-3-cyclohexene-1-carboxylate → Pyruvate + H+, proton + (1R,6R)-6-Hydroxy-2-succinylcyclohexa-2,4-diene-1-carboxylate in the chloroplast. 2-succinyl-6-hydroxy-2,4-cyclohexadiene-1-carboxylate synthase (EC 4.2.99.20), no gene assigned. Imported from aragem model, gpr from Uniprot
- (1R,6R)-6-Hydroxy-2-succinylcyclohexa-2,4-diene-1-carboxylate → H2O, water + 2-Succinylbenzoate in the chloroplast. (1R,6R)-6-hydroxy-2-succinylcyclohexa-2,4-diene-1-carboxylate hydrolyase (2-succinylbenzoate-forming) (EC 4.2.1.113), no gene assigned. Imported from aragem model, gpr from Uniprot